Model Exported from COBRA Toolbox (emilpaulitz/PCM): Phylloquinone biosynthesis
Organism: an organism or community that the file does not name
13 reactions and 2 genes.

reaction | equation | compartment | EC | gene rule | PMID
R03511: phylloquinone:oxidized-dithiothreitol oxidoreductase | Dithiothreitol + Vitamin K1 epoxide + 0.447505 prot_standard => H2O, water + Oxidized dithiothreitol + Phylloquinone | chloroplast | 1.17.4.4 | - | -
R07262: 1,4-dihydroxy-2-naphthoyl-CoA hydrolase | H2O, water + 1,4-Dihydroxy-2-naphthoyl-CoA + 0.447505 prot_standard => 4 H+, proton + 1,4-Dihydroxy-2-naphthoate + CoA | chloroplast | 3.1.2.28 | - | -
R04030: O-succinylbenzoate:CoA ligase (AMP-forming) | Adenosine 5-triphosphate + 3 H+, proton + 2-Succinylbenzoate + CoA + 6.56457 prot_Q8VYJ1 => Adenosine 5-monophosphate + Diphosphate, Pyrophosphate + 2-Succinylbenzoyl-CoA | chloroplast | 6.2.1.26 | At1g30520 | -
R07263: 4-(2-carboxyphenyl)-4-oxobutanoyl-CoA dehydratase (cyclizing) | 2-Succinylbenzoyl-CoA + 0.447505 prot_standard => H2O, water + 1,4-Dihydroxy-2-naphthoyl-CoA | chloroplast | 4.1.3.36 | - | -
R12254_REV: (reversible) | 2 H2O, water + 2 2-Carboxy-1,4-naphthoquinone + 0.447505 prot_standard => O2, oxygen + 2 1,4-Dihydroxy-2-naphthoate | chloroplast | - | - | -
R05144: peptidyl-glutamate 4-carboxylase (2-methyl-3-phytyl-1,4-naphthoquinone-epoxidizing) | O2, oxygen + Phylloquinol + Gla protein precursor + CO2, carbon dioxide + 0.447505 prot_standard => H2O, water + Vitamin K1 epoxide + Gla protein | chloroplast | 4.1.1.90 | - | -
glaProt_h: recycling of Gla protein precursor; mechanism unknown; required for phylloquinone biosynthesis | Gla protein + 0.447505 prot_standard => Gla protein precursor + CO2, carbon dioxide | chloroplast | - | - | -
R12254 | O2, oxygen + 2 1,4-Dihydroxy-2-naphthoate + 0.447505 prot_standard => 2 H2O, water + 2 2-Carboxy-1,4-naphthoquinone | chloroplast | - | - | -
R07262_REV: 1,4-dihydroxy-2-naphthoyl-CoA hydrolase (reversible) | 4 H+, proton + 1,4-Dihydroxy-2-naphthoate + CoA + 0.447505 prot_standard => H2O, water + 1,4-Dihydroxy-2-naphthoyl-CoA | chloroplast | 3.1.2.28 | - | -
R08165: 2-succinyl-5-enolpyruvyl-6-hydroxy-3-cyclohexene-1-carboxylate synthase | alpha-Ketoglutarate, 2-Oxoglutarate + 2 H+, proton + Isochorismate + 1056.57 prot_Q15KI9 => 2-Succinyl-5-enolpyruvyl-6-hydroxy-3-cyclohexene-1-carboxylate + CO2, carbon dioxide | chloroplast | 2.2.1.9 | At1g68890/At1g68900 | -
R08166: 2-succinyl-6-hydroxy-2,4-cyclohexadiene-1-carboxylate synthase | 2-Succinyl-5-enolpyruvyl-6-hydroxy-3-cyclohexene-1-carboxylate + 0.316337 prot_Q15KI9 => Pyruvate + H+, proton + (1R,6R)-6-Hydroxy-2-succinylcyclohexa-2,4-diene-1-carboxylate | chloroplast | 4.2.99.20 | At1g68890/At1g68900 | -
red_dThThr_h: dithiothreitol reductase; mechanism unknown; required forphylloquinone biosynthesis | NADPH + H+, proton + Oxidized dithiothreitol + 0.447505 prot_standard => NADP+ + Dithiothreitol | chloroplast | - | - | -
R04031: (1R,6R)-6-hydroxy-2-succinylcyclohexa-2,4-diene-1-carboxylate hydrolyase (2-succinylbenzoate-forming) | (1R,6R)-6-Hydroxy-2-succinylcyclohexa-2,4-diene-1-carboxylate + 0.433019 prot_Q15KI9 => H2O, water + 2-Succinylbenzoate | chloroplast | 4.2.1.113 | At1g68890/At1g68900 | -

Genes: At1g30520, At1g68890/At1g68900